Butanoate metabolism in Jonquetella anthropi DSM 22815
Subsystem of EMBL GEMs Jonquetella anthropi DSM 22815, a genome-scale metabolic model of Jonquetella anthropi DSM 22815. It holds 3 reactions and 3 genes.
The model file names no subsystems; reactions are grouped by the subsystem or pathway that their identifiers have in BiGG, VMH, KEGG or MetaCyc, so a group may be only a fragment of its pathway.

- ATP + Butyrate (n-C4:0) => ADP + Butanoyl phosphate in the cytosol. Butyrate kinase (EC 2.7.2.7), encoded by WP_008520888.1 or WP_008520896.1.
- Butanoyl-CoA + Phosphate <=> Coenzyme A + Butanoyl phosphate in the cytosol. Phosphate butyryltransferase (EC 2.3.1.19), encoded by WP_008520894.1.
- CO2 + H2O <=> H+ + Bicarbonate in the cytosol. HCO3 equilibration reaction (EC 4.2.1.1), spontaneous (no gene).

Genes: WP_008520888.1, WP_008520896.1, WP_008520894.1